SRR22360831_bin.3 (ParkinsonLab/Chicken_microbiome): 4-chlorocatechol degradation
Organism: an organism or community that the file does not name
3 reactions and 1 gene.
The model file names no subsystems; reactions are grouped by the subsystem or pathway that their identifiers have in BiGG, VMH, KEGG or MetaCyc, so a group may be only a fragment of its pathway.

1. 3-oxoadipate:NAD+ oxidoreductase, EC 1.3.1.32
   H+ + NADH + Maleylacetate → NAD + 3-Oxoadipate  (cytosol)
   Genes: k141_103231_2168_744

2. 3-oxoadipate:NADP+ oxidoreductase, EC 1.3.1.32
   H+ + NADPH + Maleylacetate → NADP + 3-Oxoadipate  (cytosol)
   Genes: k141_103231_2168_744

3. maleylacetate reductase, EC 1.3.1.32
   H+ + NADH + 5-Methylmaleylacetate → NAD + 2-Methyl-3-oxoadipate  (cytosol)
   Genes: k141_103231_2168_744